Glycine and Serine Metabolism in an organism or community that the file does not name
Subsystem of bg11-EX_photon_e:95.61-ethylene_28Context_Model (extrevaro/e-merlin), a genome-scale metabolic model of an organism or community that the file does not name. It holds 4 reactions and 4 genes.
The model file names no subsystems; reactions are grouped by the subsystem or pathway that their identifiers have in BiGG, VMH, KEGG or MetaCyc, so a group may be only a fragment of its pathway.

reaction | equation | compartment | EC | gene rule | PMID
GHMT2r: Glycine hydroxymethyltransferase, reversible | 5,6,7,8-Tetrahydrofolate + L-Serine ⇌ H2O + Glycine + 5,10-Methylenetetrahydrofolate | cytosol | 2.1.2.1 | SGL_RS04690 | -
AGTi: Alanine glyoxylate aminotransferase  irreversible | L-Alanine + Glyoxylate ⇌ Pyruvate + Glycine | cytosol | 2.6.1.44 | SGL_RS11200 | -
HSDxi: Homoserine dehydrogenase  NADH   irreversible | H+ + NADH + L-Aspartate 4-semialdehyde ⇌ NAD+ + L-Homoserine | cytosol | 1.1.1.3 | SGL_RS14120 | -
PGCD: Phosphoglycerate dehydrogenase | NAD+ + 3-Phospho-D-glycerate → H+ + NADH + 3-Phosphohydroxypyruvate | cytosol | 1.1.1.95 | SGL_RS08600 | -